A KEGG organism pathway
Organism: Staphylococcus aureus RF122 (Prokaryotes > Bacteria > Bacilli > Staphylococcus)
Projected from a reference pathway through KEGG orthologs, so not all of it need apply to this organism.

## Reactions
  L-Selenocysteine => L-Alanine + Hydrogen selenide. L-Selenocysteine + Reduced acceptor <=> Hydrogen selenide + L-Alanine + Acceptor (R03599, EC 4.4.1.16). Catalysed by cysteine desulfurase / selenocysteine lyase: csdB (SAB0776).
  L-Selenocysteine => L-Selenocystathionine. O-Phosphorylhomoserine + L-Selenocysteine <=> L-Selenocystathionine + Orthophosphate (R04944, EC 2.5.1.48). Catalysed by cystathionine gamma-synthase: SAB0309c.
  L-Selenocystathionine => Selenohomocysteine. L-Selenocystathionine + H2O <=> Selenohomocysteine + Ammonia + Pyruvate (R04941, EC 4.4.1.13). Catalysed by cysteine-S-conjugate beta-lyase: SAB0308c.
  Selenohomocysteine => L-Selenomethionine. Selenohomocysteine + 5-Methyltetrahydropteroyltri-L-glutamate <=> L-Selenomethionine + Tetrahydropteroyltri-L-glutamate (R09365, EC 2.1.1.13, 2.1.1.14). Catalysed by 5-methyltetrahydropteroyltriglutamate--homocysteine methyltransferase: metE1 (SAB0306c); methionine synthase / methylenetetrahydrofolate reductase (NADH): metE2 (SAB0307c).
  L-Selenomethionine => Selenomethionyl-tRNA(Met). ATP + L-Selenomethionine + tRNA(Met) <=> AMP + Diphosphate + Selenomethionyl-tRNA(Met) (R04773, EC 6.1.1.10). Catalysed by methionyl-tRNA synthetase: metG (SAB0439).
  L-Selenocysteine => L-Selenocystathionine. O-Succinyl-L-homoserine + L-Selenocysteine <=> L-Selenocystathionine + Succinate (R04946, EC 2.5.1.48). Catalysed by cystathionine gamma-synthase: SAB0309c.
  Selenite => Hydrogen selenide. Hydrogen selenide + 3 NADP+ + 3 H2O <=> Selenite + 3 NADPH + 5 H+ (R03596, EC 1.8.1.9). Catalysed by thioredoxin reductase (NADPH): trxB (SAB0717).
  Methylselenic acid => Methaneselenol. 2 NADPH + 2 H+ + Methylselenic acid <=> 2 NADP+ + 2 H2O + Methaneselenol (R09372, EC 1.8.1.9). Catalysed by thioredoxin reductase (NADPH): trxB.

Name of this pathway: Selenocompound metabolism - Staphylococcus aureus RF122
KEGG pathway sab00450
Class: Metabolism > Metabolism of other amino acids
